Path2Models BMID000000142332: D-Glutamine and D-glutamate metabolism
Organism: Helicobacter pylori XZ274
6 reactions and 6 genes.
The model assigns no subsystems; reactions are grouped by the KEGG pathway of their KEGG reaction, so a group may be only a fragment of its pathway. Arrows are two-way because the pipeline did not curate directions.

reaction | equation | compartment | EC | gene rule | PMID
MNXR5205_i: UDP-N-acetylmuramoyl-L-alanine:D-glutamate ligase(ADP-forming) | H(+) + ADP + phosphate + UDP-N-acetylmuramoyl-L-alanyl-D-glutamate(4-) ⇌ UDP-N-acetylmuramoyl-L-alaninate(3-) + ATP + D-glutamate | intracellular | 6.3.2.9 | MWE_1030 | -
MNXR31606_i: glutamate racemase | L-glutamate ⇌ D-glutamate | intracellular | 5.1.1.3 | MWE_0971 | -
MNXR55986_i: UDP-N-acetylmuramate:L-alanine ligase (ADP-forming) | H(+) + UDP-N-acetylmuramoyl-L-alaninate(3-) + ADP + phosphate ⇌ ATP + L-alanine zwitterion + UDP-N-acetyl-alpha-D-muramate | intracellular | 6.3.2.8 | MWE_0885 | -
MNXR32746_i: L-Glutamine amidohydrolase | H2O + L-glutamine zwitterion ⇌ NH4(+) + L-glutamate | intracellular | 1.4.1.13, 1.4.7.1, 3.5.1.2, 3.5.1.38, 4.3.3.6, 6.3.5.4, 6.3.5.5 | MWE_1013 | -
MNXR33333_i: L-Glutamate:NADP+ oxidoreductase (deaminating) | H2O + NADP(+) + L-glutamate ⇌ H(+) + NH4(+) + 2-oxoglutarate + NADPH | intracellular | 1.4.1.13, 1.4.1.2, 1.4.1.3, 1.4.1.4 | MWE_1251 or MWE_0835 | -
MNXR32818_i: L-glutamate:NAD+ oxidoreductase (deaminating) | H2O + NAD(+) + L-glutamate ⇌ H(+) + NADH(2-) + NH4(+) + 2-oxoglutarate | intracellular | 1.4.1.2, 1.4.1.3, 1.4.1.4 | MWE_1251 or MWE_0835 | -